One subsystem of SRR9222072.asm1 (Gibbons-Lab/2021_microbiome_course_data), a genome-scale metabolic model of an organism or community that the file does not name: 8 reactions and 5 genes.
The model file names no subsystems; reactions are grouped by the subsystem or pathway that their identifiers have in BiGG, VMH, KEGG or MetaCyc, so a group may be only a fragment of its pathway.

reaction | equation | compartment | EC | gene rule | PMID
Adenosylcobinamide-phosphate synthase | Adenosyl-cobyric acid + 1-Aminopropan-2-ol + ATP → Adenosyl cobinamide + ADP + H+ + Phosphate | cytosol | 6.3.1.10 | k79_60_59 or (k79_60_59 and k79_60_60) | -
Adenosylcobinamide-phosphate synthase | Adenosyl-cobyric acid + D-1-Aminopropan-2-ol O-phosphate + ATP → Adenosyl cobinamide phosphate + ADP + H+ + Phosphate | cytosol | 6.3.1.10 | k79_60_59 or (k79_60_59 and k79_60_60) | -
Hydroxymethylpyrimidine kinase (CTP) | 4-Amino-5-hydroxymethyl-2-methylpyrimidine + CTP → 4-Amino-2-methyl-5-phosphomethylpyrimidine + CDP + H+ | cytosol | - | k79_121_99 | -
Hydroxymethylpyrimidine kinase (UTP) | 4-Amino-5-hydroxymethyl-2-methylpyrimidine + UTP → 4-Amino-2-methyl-5-phosphomethylpyrimidine + H+ + UDP | cytosol | - | k79_121_99 | -
Hydroxymethylpyrimidine kinase (GTP) | 4-Amino-5-hydroxymethyl-2-methylpyrimidine + GTP → 4-Amino-2-methyl-5-phosphomethylpyrimidine + GDP + H+ | cytosol | - | k79_121_99 | -
5,10-methylenetetrahydrofolate reductase (FADH2) | FADH2 + H+ + 5,10-Methylenetetrahydrofolate → 5-Methyltetrahydrofolate + FAD | cytosol | 1.7.99.5 | - | -
Phosphopantothenate-cysteine ligase | D-4'-Phosphopantothenate + CTP + L-Cysteine → N-((R)-4-Phosphopantothenoyl)-L-cysteine + CDP + H+ + Phosphate | cytosol | 6.3.2.5 | k79_65_10 | -
Protoporphyrinogen oxidase (anaerobic, FAD) | 3 FAD + Protoporphyrinogen IX → 3 FADH2 + Protoporphyrin | cytosol | - | k79_116_34 | -

Subsystem: Vitamins and Cofactor Biosynthesis